AGORA2 Staphylococcus aureus O46: Tetrahydrobiopterin metabolism
Organism: Staphylococcus aureus O46
3 reactions and 2 genes.

- 6,7-dihydrobiopterin + H+ + NADH => NAD+ + 5,6,7,8-tetrahydrobiopterin in the cytosol. 6, 7-Dihydropteridine Reductase (EC 1.5.1.34), encoded by SAO46_RS13280.
- GTP + H2O => 7,8-dihydroneopterin 3-triphosphate(4-) + Formate + H+ in the cytosol. GTP Cyclohydrolase I (EC 3.5.4.16), encoded by 948563.3.2570_2.peg.
- 6,7-dihydrobiopterin + H+ + NADPH => NADP+ + 5,6,7,8-tetrahydrobiopterin in the cytosol. NADPH:6, 7-Dihydropteridine Oxidoreductase Ec:1.5.1.34, encoded by SAO46_RS13280.

Genes: SAO46_RS13280, 948563.3.2570_2.peg